One subsystem of Hyphomicrobium-nitrativorans (paromita98/RECONSTRUCTION-OF-GENOME-SCALE-METABOLIC-MODEL), a genome-scale metabolic model of Hyphomicrobium nitrativorans: 13 reactions and 1 gene.

- UTP + Glucose-1-phosphate ⇌ PPi + UDP-glucose in the cytosol. UTP:alpha-D-glucose-1-phosphate uridylyltransferase (EC 2.7.7.64, 2.7.7.9), encoded by NC_022997_1_3208675_3209529. MetaNetX MNXR100022.
- D-Glucose + ATP → H+ + ADP + D-glucose-6-phosphate in the cytosol. ATP:D-glucose 6-phosphotransferase (EC 2.7.1.1, 2.7.1.2), no gene assigned. KEGG R00299; MetaNetX MNXR100612.
- D-glucose-6-phosphate ⇌ D-fructose-6-phosphate in the cytosol. D-glucose-6-phosphate aldose-ketose-isomerase (EC 5.3.1.9), no gene assigned. KEGG R00771; MetaNetX MNXR106678.
- beta-D-Glucose 6-phosphate ⇌ D-fructose-6-phosphate in the cytosol. beta-D-Glucose 6-phosphate ketol-isomerase (EC 5.3.1.9), no gene assigned.
- Glucose-1-phosphate ⇌ D-glucose-6-phosphate in the cytosol. alpha-D-Glucose 1-phosphate 1,6-phosphomutase (EC 5.4.2.2, 2.7.5.1), no gene assigned. KEGG R08639; MetaNetX MNXR102548.
- D-glucose-6-phosphate ⇌ beta-D-Glucose 6-phosphate in the cytosol. alpha-D-Glucose 6-phosphate ketol-isomerase (EC 5.3.1.9), no gene assigned.
- Glucose-1-phosphate ⇌ beta-D-Glucose 6-phosphate in the cytosol. alpha-D-glucose 1,6-phosphomutase (EC 5.4.2.2, 2.7.5.1), no gene assigned.
- Ribose 1-phosphate ⇌ ribose-5-phosphate in the cytosol. D-Ribose 1,5-phosphomutase (EC 5.4.2.2, 2.7.5.1), no gene assigned. MetaNetX MNXR106810.
- ATP + beta-D-Glucose → H+ + ADP + beta-D-Glucose 6-phosphate in the cytosol. ATP:beta-D-glucose 6-phosphotransferase (EC 2.7.1.1, 2.7.1.2), no gene assigned. KEGG R01600; MetaNetX MNXR107081.
- alpha-D-Hexose 1-phosphate ⇌ alpha-D-Hexose 6-phosphate in the cytosol. alpha-D-Hexose 1-phosphate 1,6-phosphomutase (EC 5.4.2.2, 2.7.5.1), no gene assigned. KEGG R03319; MetaNetX MNXR108091.
- Ribose 1-phosphate ⇌ alpha-D-Ribose 5-phosphate in the cytosol. D-Ribose 1,5-phosphomutase (EC 5.4.2.2, 2.7.5.1), no gene assigned.
- ATP + ALPHA-D-GLUCOSE → H+ + ADP + 6-O-phosphonato-alpha-D-glucopyranose in the cytosol. ATP:alpha-D-glucose 6-phosphotransferase (EC 2.7.1.1, 2.7.1.2), no gene assigned.
- 6-O-phosphonato-alpha-D-glucopyranose ⇌ 6-O-phosphonato-beta-D-fructofuranose in the cytosol. alpha-D-Glucose 6-phosphate ketol-isomerase (EC 5.3.1.9), no gene assigned.

Subsystem: sucrose biosynthesis II